One subsystem of Aliivibrio_salmonicida_A_NWS_MAG_00012_testmultiplegenomes (TheMEMOLab/SalmonMicrobialGenomeAtlas_SMGA), a genome-scale metabolic model of Aliivibrio salmonicida: 3 reactions and 5 genes.

1. Cytochrome c peroxidase, EC 1.11.1.5
   2 Ferrocytochrome C + Hydrogen peroxide + 2 H+ => 2 Ferricytochrome c + 2 H2O  (cytosol)
   Genes: Aliivibrio_salmonicida_A_NWS_MAG_00012__testmultiplegenomes.RAST.CDS.519 or Aliivibrio_salmonicida_A_NWS_MAG_00012__testmultiplegenomes.RAST.CDS.5 or Aliivibrio_salmonicida_A_NWS_MAG_00012__testmultiplegenomes.RAST.CDS.494

2. Inorganic Diphosphatase, EC 3.6.1.1
   H2O + Diphosphate => H+ + 2 phosphate  (cytosol)
   Genes: Aliivibrio_salmonicida_A_NWS_MAG_00012__testmultiplegenomes.RAST.CDS.2837

3. Inorganic Triphosphatase, EC 3.6.1.25
   H2O + triphosphate(5-) => H+ + phosphate + Diphosphate  (cytosol)
   Genes: Aliivibrio_salmonicida_A_NWS_MAG_00012__testmultiplegenomes.RAST.CDS.2081

Genes: Aliivibrio_salmonicida_A_NWS_MAG_00012__testmultiplegenomes.RAST.CDS.519, Aliivibrio_salmonicida_A_NWS_MAG_00012__testmultiplegenomes.RAST.CDS.5, Aliivibrio_salmonicida_A_NWS_MAG_00012__testmultiplegenomes.RAST.CDS.494, Aliivibrio_salmonicida_A_NWS_MAG_00012__testmultiplegenomes.RAST.CDS.2837, Aliivibrio_salmonicida_A_NWS_MAG_00012__testmultiplegenomes.RAST.CDS.2081

Subsystem: Oxidative phosphorylation